Methylglyoxal Metabolism in an organism or community that the file does not name
Subsystem of SRR9206047.asm1 (Gibbons-Lab/2021_microbiome_course_data), a genome-scale metabolic model of an organism or community that the file does not name. It holds 6 reactions and 8 genes.
The model file names no subsystems; reactions are grouped by the subsystem or pathway that their identifiers have in BiGG, VMH, KEGG or MetaCyc, so a group may be only a fragment of its pathway.

- Dihydroxyacetone phosphate → Methylglyoxal + Phosphate in the cytosol. Methylglyoxal synthase (EC 4.2.3.3), encoded by k141_85_207 (can also be spontaneous).
- H+ + Methylglyoxal + NADPH → Acetol cytosol + NADP+ in the cytosol. Aldose reductase (methylglyoxal) (EC 1.1.1.-), encoded by k141_144_5 or k141_68_128 or k141_68_77 or k141_74_67.
- H+ + Methylglyoxal + NADH → D-Lactaldehyde + NAD+ in the cytosol. D-Lactaldehyde:NAD+ 1-oxidoreductase (EC 1.1.1.78, 1.1.1.79), encoded by k141_68_128.
- H+ + D-Lactaldehyde + NADH ⇌ (R)-Propane-1,2-diol + NAD+ in the cytosol. Lacaldehyde reductase (R-propane-1,2-diol forming) (EC 1.1.1.77), encoded by k141_130_22 or k141_68_128.
- Reduced glutathione + Methylglyoxal → (R)-S-Lactoylglutathione in the cytosol. Lactoylglutathione lyase (EC 4.4.1.5), encoded by k141_50_69.
- H2O + (R)-S-Lactoylglutathione → Reduced glutathione + H+ + D-Lactate in the cytosol. Hydroxyacylglutathione hydrolase (EC 3.1.2.6), encoded by k141_66_130.

Genes: k141_144_5, k141_68_128, k141_68_77, k141_74_67, k141_66_130, k141_130_22, k141_50_69, k141_85_207